Gut microbiome atlas model msp_0026: Glycine, serine and threonine metabolism
Organism: Paraprevotella clara (metagenomic species pangenome msp_0026)
23 reactions.
The model file names no subsystems; reactions are grouped by the subsystem or pathway that their identifiers have in BiGG, VMH, KEGG or MetaCyc, so a group may be only a fragment of its pathway.

1. Succinyl-CoA:glycine C-succinyl-transferase(decarboxylating) (rxn00274), EC 2.3.1.29, 2.3.1.37
   CoA + L-2-Amino-acetoacetate → Acetyl-CoA + Glycine  (cytosol)

2. Glycine:2-oxoglutarate aminotransferase (rxn00275), EC 2.6.1.4
   2-Oxoglutarate + Glycine ⇌ L-Glutamate + Glyoxalate  (cytosol)

3. 3-Phosphoserine:2-oxoglutarate aminotransferase (rxn02914), EC 2.6.1.52
   2-Oxoglutarate + phosphoserine ⇌ L-Glutamate + 3-Phosphonooxypyruvate  (cytosol)

4. L-2,4-diaminobutyrate:2-oxoglutarate 4-aminotransferase (rxn04786), EC 2.6.1.76
   L-Glutamate + L-Aspartate4-semialdehyde ⇌ 2-Oxoglutarate + L-2,4-Diaminobutyrate  (cytosol)

5. L-2,4-diaminobutanoate carboxy-lyase (rxn07465), EC 4.1.1.86
   H+ + L-2,4-Diaminobutyrate → CO2 + 1,3-Propanediamine  (cytosol)

6. 3-Phospho-D-glycerate:NAD+ 2-oxidoreductase (rxn01101), EC 1.1.1.95
   NADH + H+ + 3-Phosphonooxypyruvate → NAD + 3-Phosphoglycerate  (cytosol)

7. L-Serine:glyoxylate aminotransferase (rxn00424), EC 2.6.1.45
   Glyoxalate + L-Serine ⇌ Glycine + Hydroxypyruvate  (cytosol)

8. 5,10-Methylenetetrahydrofolate:glycine hydroxymethyltransferase (rxn00692), EC 2.1.2.1
   H2O + Glycine + 5-10-Methylenetetrahydrofolate ⇌ L-Serine + Tetrahydrofolate  (cytosol)

9. L-serine ammonia-lyase (rxn00165), EC 4.2.1.13, 4.3.1.15, 4.3.1.17, 4.3.1.19
   L-Serine → NH3 + Pyruvate  (cytosol)

10. L-Serine:pyruvate aminotransferase (rxn00422), EC 2.6.1.51
   Pyruvate + L-Serine ⇌ L-Alanine + Hydroxypyruvate  (cytosol)

11. L-Serine hydro-lyase (adding indoleglycerol-phosphate) (rxn01964), EC 4.2.1.20
   L-Serine + Indoleglycerol phosphate → H2O + L-Tryptophan + Glyceraldehyde3-phosphate  (cytosol)

12. CDPdiacylglycerol:L-serine 3-O-phosphatidyltransferase (rxn06044), EC 2.7.8.8
   L-Serine + CDP-diacylglycerol → CMP + H+ + ps_BS  (cytosol)

13. S-aminomethyldihydrolipoylprotein:(6S)-tetrahydrofolate (rxn06600), EC 2.1.2.10
   Tetrahydrofolate + S-Aminomethyldihydrolipoylprotein ⇌ NH3 + 5-10-Methylenetetrahydrofolate + Dihydrolipolprotein  (cytosol)

14. dihydrolipoylprotein:NAD+ oxidoreductase (rxn06493), EC 1.8.1.4
   NAD + Dihydrolipolprotein ⇌ NADH + H+ + Lipoylprotein  (cytosol)

15. ATP:L-aspartate 4-phosphotransferase (rxn00337), EC 2.7.2.4
   ATP + L-Aspartate + H+ ⇌ ADP + 4-Phospho-L-aspartate  (cytosol)

16. L-Aspartate-4-semialdehyde:NADP+ oxidoreductase (phosphorylating) (rxn01643), EC 1.2.1.11
   NADP + Phosphate + L-Aspartate4-semialdehyde ⇌ NADPH + 4-Phospho-L-aspartate  (cytosol)

17. L-O-Phosphoserine phosphohydrolase (rxn00420), EC 3.1.3.3
   H2O + phosphoserine → Phosphate + L-Serine + H+  (cytosol)

18. L-Threonine:NAD+ oxidoreductase (rxn01068), EC 1.1.1.103
   NADH + H+ + L-2-Amino-acetoacetate → NAD + L-Threonine  (cytosol)

19. L-threonine ammonia-lyase (rxn00737), EC 4.3.1.19
   L-Threonine → NH3 + 2-Oxobutyrate  (cytosol)

20. L-Homoserine:NAD+ oxidoreductase (rxn01301), EC 1.1.1.3
   NADH + H+ + L-Aspartate4-semialdehyde → NAD + L-Homoserine  (cytosol)

21. ATP:L-homoserine O-phosphotransferase (rxn01300), EC 2.7.1.39
   ATP + L-Homoserine → ADP + O-Phospho-L-homoserine  (cytosol)

22. O-Phospho-L-homoserine phospho-lyase (adding water) (rxn01069), EC 4.2.3.1, 4.2.99.2
   H2O + O-Phospho-L-homoserine → Phosphate + H+ + L-Threonine  (cytosol)

23. L-Homoserine:NADP+ oxidoreductase (rxn01302), EC 1.1.1.3
   NADPH + H+ + L-Aspartate4-semialdehyde → NADP + L-Homoserine  (cytosol)